# De Novo Triacylglycerol Biosynthesis TG(i-21:0/21:0/14:0) (SMP0164559)

Organism: Bos taurus
Category: Metabolite Pathway / Metabolic
Propagated by homology from SMP0041001

## Reactions among these elements
1. Dihydroxyacetone phosphate + NADH => Glycerol 3-phosphate + NAD; enzyme: Glycerol-3-phosphate dehydrogenase [NAD(+)], cytoplasmic (GPD1)
2. Isoheneicosanoyl-CoA + Glycerol 3-phosphate => Coenzyme A + LysoPA(i-21:0/0:0); enzyme: Glycerol-3-phosphate acyltransferase (GNPAT)
3. LysoPA(i-21:0/0:0) + Heneicosanoyl-CoA => Coenzyme A + PA(i-21:0/21:0); enzyme: 1-Acyl-sn-glycerol-3-phosphate acyltransferase
4. PA(i-21:0/21:0) + Water => DG(i-21:0/21:0/0:0) + Phosphate; enzyme: Phosphatidate phosphatase
5. DG(i-21:0/21:0/0:0) + Tetradecanoyl-CoA  => TG(i-21:0/21:0/14:0) + Coenzyme A; enzyme: Diacylglycerol O-acyltransferase

## Proteins
Glycerol-3-phosphate dehydrogenase [NAD(+)], cytoplasmic (GPD1, Q5EA88)

## Metabolites
Coenzyme A; DG(i-21:0/21:0/0:0); Dihydroxyacetone phosphate; Glycerol 3-phosphate; Heneicosanoyl-CoA; Hydrogen Ion; Isoheneicosanoyl-CoA; LysoPA(i-21:0/0:0); NAD; NADH; PA(i-21:0/21:0); Phosphate; Tetradecanoyl-CoA ; TG(i-21:0/21:0/14:0); Water

## Description
A triglyceride (TG, triacylglycerol, TAG, or triacylglyceride) is an ester derived from glycerol and three fatty acids. Triglycerides are the main constituents of body fat in humans and other animals, as well as vegetable fat. They are also present in the blood to enable the bidirectional transference of adipose fat and blood glucose from the liver, and are a major component of human skin oils. (Wikipedia) De novo biosynthesis of triglycerides is also known as the phosphatidic acid pathway, and it is mainly associated with the liver and adipose tissue. All membrane-localized enzymes are coloured dark green in the image. First, dihydroxyacetone phosphate (or glycerone phosphate) from glycolysis is used by the cytosolic enzyme glycerol-3-phosphate dehydrogenase [NAD(+)] to synthesize sn-glycerol 3-phosphate. Second, the mitochondrial outer membrane enzyme glycerol-3-phosphate acyltransferase esterifies an acyl-group to the sn-1 position of sn-glycerol 3-phosphate to form 1-acyl-sn-glycerol 3-phosphate (lysophosphatidic acid or LPA). The next three steps are localized to the endoplasmic reticulum membrane. The enzyme 1-acyl-sn-glycerol-3-phosphate acyltransferase converts LPA into phosphatidic acid (1,2-diacyl-sn-glycerol 3-phosphate) by esterifying an acyl-group to the sn-2 position of the glycerol backbone. Next, magnesium-dependent phosphatidate phosphatase catalyzes the conversion of phosphatidic acid into diacylglycerol. Last, the enzyme diacylglycerol O-acyltransferase synthesizes triacylglycerol from diacylglycerol and a fatty acyl-CoA.

## References
PMID 16305752, PMID 16276094, PMID 11860120, PMID 19393038, PMID 11827942, PMID 12077321